sucrose degradation II (sucrose synthase) in an organism or community that the file does not name
Subsystem of Coproplasma_stercorigallinarum_corn_gapFilled_adapted (ParkinsonLab/Chicken_microbiome), a genome-scale metabolic model of an organism or community that the file does not name. It holds 9 reactions and 2 genes.

1. alpha-D-Glucose 1-phosphate 1,6-phosphomutase, EC 5.4.2.2, 2.7.5.1
   Glucose-1-phosphate ⇌ D-glucose-6-phosphate  (cytosol)
   Genes: k141_648_660_2192

2. D-glucose-6-phosphate aldose-ketose-isomerase, EC 5.3.1.9
   D-glucose-6-phosphate ⇌ D-fructose-6-phosphate  (cytosol)
   Genes: k141_45_213_1556

3. beta-D-Glucose 6-phosphate ketol-isomerase, EC 5.3.1.9
   beta-D-Glucose 6-phosphate ⇌ D-fructose-6-phosphate  (cytosol)
   Genes: k141_45_213_1556

4. alpha-D-Glucose 6-phosphate ketol-isomerase, EC 5.3.1.9
   D-glucose-6-phosphate ⇌ beta-D-Glucose 6-phosphate  (cytosol)
   Genes: k141_45_213_1556

5. alpha-D-glucose 1,6-phosphomutase, EC 5.4.2.2, 2.7.5.1
   Glucose-1-phosphate ⇌ beta-D-Glucose 6-phosphate  (cytosol)
   Genes: k141_648_660_2192

6. D-Ribose 1,5-phosphomutase, EC 5.4.2.2, 2.7.5.1
   Ribose 1-phosphate ⇌ ribose-5-phosphate  (cytosol)
   Genes: k141_648_660_2192

7. alpha-D-Hexose 1-phosphate 1,6-phosphomutase, EC 5.4.2.2, 2.7.5.1
   alpha-D-Hexose 1-phosphate ⇌ alpha-D-Hexose 6-phosphate  (cytosol)
   Genes: k141_648_660_2192

8. D-Ribose 1,5-phosphomutase, EC 5.4.2.2, 2.7.5.1
   Ribose 1-phosphate ⇌ alpha-D-Ribose 5-phosphate  (cytosol)
   Genes: k141_648_660_2192

9. alpha-D-Glucose 6-phosphate ketol-isomerase, EC 5.3.1.9
   6-O-phosphonato-alpha-D-glucopyranose ⇌ 6-O-phosphonato-beta-D-fructofuranose  (cytosol)
   Genes: k141_45_213_1556